Genome-scale model of Yarrowia lipolytica W29 (yhong075-sketch/iyali26_gem): Glycine, serine and threonine metabolism
Organism: Yarrowia lipolytica
32 reactions and 26 genes.

1. Aminoacetone:oxygen oxidoreductase(deaminating)(flavin-containing), EC 1.4.3.4, 1.4.3.21, 1.4.3.6
   H2O + oxygen + aminoacetone -> ammonium + hydrogen peroxide + methylglyoxal + H+_p+1  (cytoplasm)
   Genes: YALI1_A16422g

2. aspartate-semialdehyde dehydrogenase, EC 1.2.1.11
   H+_p+1 + NADPH + 4-phospho-L-aspartate -> phosphate + NADP(+)_C21H28N7O17P3 + L-aspartate 4-semialdehyde  (cytoplasm)
   Genes: COBRAProtein187

3. homoserine dehydrogenase (NADP), EC 1.1.1.3
   H+_p+1 + NADPH + L-aspartate 4-semialdehyde -> NADP(+)_C21H28N7O17P3 + L-homoserine  (cytoplasm)
   Genes: COBRAProtein424

4. L-allo-threonine dehydrogenase, EC 1.1.1.381
   NADP(+)_C21H28N7O17P3 + L-allothreonine <-> H+_p+1 + NADPH + L-2-amino-3-oxobutanoate  (cytoplasm)
   Genes: COBRAProtein462

5. phosphoserine phosphatase (L-serine), EC 3.1.3.3, 3.1.3.2, 3.1.3.29
   H2O + 3-phospho-serine + 2 H+_p+1 -> phosphate + L-serine  (cytoplasm)
   Genes: COBRAProtein581

6. cystathionine beta-synthase, EC 4.2.1.22
   L-homocysteine + L-serine -> H2O + L-cystathionine  (cytoplasm)
   Genes: COBRAProtein253

7. cystathionine g-lyase, EC 4.4.1.1
   H2O + L-cystathionine -> ammonium + 2-oxobutanoate + L-cysteine  (cytoplasm)
   Genes: COBRAProtein252 or COBRAProtein254

8. glycine hydroxymethyltransferase, EC 2.1.2.1, 4.1.2.-
   L-serine + THF <-> H2O + 5,10-methylenetetrahydrofolate + L-glycine  (cytoplasm)
   Genes: COBRAProtein389 or COBRAProtein390

9. L-Serine:glyoxylate aminotransferase, EC 2.6.1.45
   glyoxylate + L-serine <-> L-glycine + hydroxypyruvate  (cytoplasm)
   Genes: COBRAProtein117

10. L-Serine:pyruvate aminotransferase, EC 2.6.1.51
   pyruvate + L-serine <-> L-alanine + hydroxypyruvate  (cytoplasm)
   Genes: COBRAProtein117

11. glyoxylate/hydroxypyruvate reductase
   hydroxypyruvate <-> Glycerate  (cytoplasm)
   Genes: COBRAProtein996

12. glycine:oxygen oxidoreductase;Aminoacetic acid:oxygen oxidoreductase
   H2O + oxygen + L-glycine -> ammonium + glyoxylate + hydrogen peroxide  (cytoplasm)
   Genes: COBRAProtein1047

13. L-serine deaminase, EC 4.3.1.19, 4.2.1.22, 4.3.1.15, 4.3.1.17, 4.2.3.1, 4.1.99.1, 4.2.1.13
   L-serine -> pyruvate + ammonium  (cytoplasm)
   Genes: COBRAProtein470

14. L-serine dehydrogenase, EC 1.1.1.276
   NADP(+)_C21H28N7O17P3 + L-serine -> 2 H+_p+1 + NADPH + L-alpha-formylglycine  (cytoplasm)
   Genes: COBRAProtein462

15. phosphoserine transaminase, EC 2.6.1.52
   L-glutamate + 3-phospho-hydroxypyruvate + H+_p+1 -> 2-oxoglutarate + 3-phospho-serine  (cytoplasm)
   Genes: COBRAProtein582

16. serine racemase, EC 5.1.1.18, 5.1.1.1, 5.1.1.10
   L-serine <-> D-serine  (cytoplasm)
   Genes: COBRAProtein969

17. glycine C-acetyltransferase, EC 2.3.1.29, 2.3.1.37
   coenzyme A + L-2-amino-3-oxobutanoate -> acetyl-CoA + L-glycine  (cytoplasm)

18. homoserine kinase, EC 2.7.1.39
   ATP + L-homoserine -> ADP + O-phospho-L-homoserine  (cytoplasm)
   Genes: COBRAProtein425

19. threonine synthase, EC 4.2.3.1, 4.2.99.2
   H2O + O-phospho-L-homoserine -> phosphate + L-threonine  (cytoplasm)
   Genes: COBRAProtein52

20. L-threonine deaminase, EC 4.3.1.19, 4.3.1.17
   L-threonine -> ammonium + 2-oxobutanoate  (cytoplasm)
   Genes: COBRAProtein470

21. threonine aldolase, EC 4.1.2.5, 2.1.2.1, 4.1.2.48
   L-threonine -> acetaldehyde + L-glycine  (cytoplasm)
   Genes: COBRAProtein461

22. aspartate kinase, EC 2.7.2.4
   ATP + L-aspartate -> ADP + 4-phospho-L-aspartate  (cytoplasm)
   Genes: COBRAProtein184

23. glycine hydroxymethyltransferase, EC 2.1.2.1, 4.1.2.-
   THF + L-serine -> H2O + 5,10-methylenetetrahydrofolate + L-glycine  (mitochondria)
   Genes: COBRAProtein389 or COBRAProtein390

24. glycine-cleavage complex (lipoamide), EC 1.4.4.2
   L-glycine + lipoamide -> carbon dioxide + S(8)-aminomethyldihydrolipoamide  (mitochondria)
   Genes: COBRAProtein387 and COBRAProtein388 and COBRAProtein386 and COBRAProtein385

25. glycine-cleavage system (lipoamide)
   THF + S(8)-aminomethyldihydrolipoamide -> 5,10-methylenetetrahydrofolate + ammonium + dihydrolipoamide  (mitochondria)
   Genes: COBRAProtein387 and COBRAProtein388 and COBRAProtein386 and COBRAProtein385

26. glycine-cleavage complex (lipoamide)
   NAD + dihydrolipoamide -> NADH + lipoamide  (mitochondria)
   Genes: COBRAProtein387 and COBRAProtein388 and COBRAProtein386 and COBRAProtein385

27. glycine-cleavage complex (lipoylprotein), EC 1.4.4.2
   H+_p+1 + L-glycine + lipoylprotein -> carbon dioxide + S(8)-aminomethyldihydrolipoylprotein  (mitochondria)
   Genes: COBRAProtein385

28. glycine-cleavage complex (lipoylprotein), EC 2.1.2.10
   THF + S(8)-aminomethyldihydrolipoylprotein -> 5,10-methylenetetrahydrofolate + ammonium + dihydrolipoylprotein  (mitochondria)
   Genes: COBRAProtein388

29. glycine-cleavage complex (lipoylprotein), EC 1.8.1.4
   NAD + dihydrolipoylprotein -> H+_p+1 + NADH + lipoylprotein  (mitochondria)
   Genes: COBRAProtein386

30. L-allo-threonine aldolase, EC 4.1.2.5, 2.1.2.1, 4.1.2.48, 4.1.2.49
   L-allothreonine -> acetaldehyde + L-glycine  (cytoplasm)
   Genes: COBRAProtein461

31. L-threonine deaminase, EC 4.3.1.19, 4.3.1.17
   L-threonine -> 2-oxobutanoate + ammonium  (mitochondria)
   Genes: COBRAProtein471

32. phosphoglycerate dehydrogenase, EC 1.1.1.95
   NAD + 3-phosphoglycerate -> NADH + 3-phospho-hydroxypyruvate  (cytoplasm)
   Genes: COBRAProtein566

Genes: YALI1_A16422g, COBRAProtein184, COBRAProtein187, COBRAProtein253, COBRAProtein252, COBRAProtein254, COBRAProtein389, COBRAProtein390, COBRAProtein387, COBRAProtein388, COBRAProtein386, COBRAProtein385, COBRAProtein424, COBRAProtein425, COBRAProtein461, COBRAProtein462, COBRAProtein470, COBRAProtein471, COBRAProtein566, COBRAProtein581, COBRAProtein582, COBRAProtein52, COBRAProtein117, COBRAProtein969, COBRAProtein996, COBRAProtein1047